Cardiolipin Biosynthesis CL(18:4(6Z,9Z,12Z,15Z)/18:4(6Z,9Z,12Z,15Z)/14:0/22:6(4Z,7Z,10Z,13Z,16Z,19Z)) (SMP0220035)

Organism: Homo sapiens
Category: Metabolite Pathway / Metabolic

Summary
Cardiolipin (CL) is an important component of the inner mitochondrial membrane where it constitutes about 20% of the total lipid composition. It is essential for the optimal function of numerous enzymes that are involved in mitochondrial energy metabolism (Wikipedia). Cardiolipin biosynthesis occurs mainly in the mitochondria, but there also exists an alternative synthesis route for CDP-diacylglycerol that takes place in the endoplasmic reticulum. This second route may supplement this pathway. All membrane-localized enzymes are coloured dark green in the image. First, dihydroxyacetone phosphate (or glycerone phosphate) from glycolysis is used by the cytosolic enzyme glycerol-3-phosphate dehydrogenase [NAD(+)] to synthesize sn-glycerol 3-phosphate. Second, the mitochondrial outer membrane enzyme glycerol-3-phosphate acyltransferase esterifies an acyl-group to the sn-1 position of sn-glycerol 3-phosphate to form 1-acyl-sn-glycerol 3-phosphate (lysophosphatidic acid or LPA). Third, the enzyme 1-acyl-sn-glycerol-3-phosphate acyltransferase converts LPA into phosphatidic acid (PA or 1,2-diacyl-sn-glycerol 3-phosphate) by esterifying an acyl-group to the sn-2 position of the glycerol backbone. PA is then transferred to the inner mitochondrial membrane to continue cardiolipin synthesis. Fourth, magnesium-dependent phosphatidate cytidylyltransferase catalyzes the conversion of PA into CDP-diacylglycerol. Fifth, CDP-diacylglycerol--glycerol-3-phosphate 3-phosphatidyltransferase synthesizes phosphatidylglycerophosphate (PGP). Sixth, phosphatidylglycerophosphatase and protein-tyrosine phosphatase dephosphorylates PGP to form phosphatidylglycerol (PG). Last, cardiolipin synthase catalyzes the synthesis of cardiolipin by transferring a phosphatidyl group from a second CDP-diacylglycerol to PG. It requires a divalent metal cation cofactor.

Reactions among these elements
1. Dihydroxyacetone phosphate + NADH => Glycerol 3-phosphate + NAD; catalyst: Glycerol-3-phosphate dehydrogenase [NAD(+)], cytoplasmic (GPD1)
2. Stearidonoyl-CoA + Glycerol 3-phosphate => Coenzyme A + LysoPA(18:4(6Z,9Z,12Z,15Z)/0:0); catalyst: Glycerol-3-phosphate acyltransferase (GPAM)
3. LysoPA(18:4(6Z,9Z,12Z,15Z)/0:0) + Stearidonoyl-CoA => Coenzyme A + PA(18:4(6Z,9Z,12Z,15Z)/18:4(6Z,9Z,12Z,15Z)); catalyst: 1-Acyl-sn-glycerol-3-phosphate acyltransferase epsilon

Proteins
Glycerol-3-phosphate dehydrogenase [NAD(+)], cytoplasmic (GPD1, P21695); 1-Acyl-sn-glycerol-3-phosphate acyltransferase epsilon (AGPAT5, Q9NUQ2); Phosphatidate cytidylyltransferase 2 (CDS2, O95674); CDP-diacylglycerol--glycerol-3-phosphate 3-phosphatidyltransferase, mitochondrial (PGS1, Q32NB8); Phosphatidylglycerophosphatase and protein-tyrosine phosphatase 1 (PTPMT1, Q8WUK0); Cardiolipin synthase (CRLS1, Q9UJA2); Glycerol-3-phosphate acyltransferase

Genes in the diagram
GPAM

Metabolites
Coenzyme A; Cytidine monophosphate; Cytidine triphosphate; Dihydroxyacetone phosphate; Glycerol 3-phosphate; Hydrogen Ion; LysoPA(18:4(6Z,9Z,12Z,15Z)/0:0); NAD; NADH; PA(18:4(6Z,9Z,12Z,15Z)/18:4(6Z,9Z,12Z,15Z)); PG(16:0/16:0); Phosphate; Pyrophosphate; Stearidonoyl-CoA; Water

References
PMID 16678169, PMID 21173190, PMID 22409430, PMID 18238778, PMID 24549054, PMID 7772607, PMID 14702039, PMID 17974005